A KEGG organism pathway
Organism: Lactococcus lactis subsp. cremoris NZ9000 (Prokaryotes > Bacteria > Bacilli > Lactococcus)
Derived from the reference map by orthology, which does not show that the pathway is active here.

## Reactions
  L-Alanine <=> D-Alanine (R00401, EC 5.1.1.1). Catalysed by alanine racemase: alr (LLNZ_08785).
  D-Alanine => D-Alanyl-D-alanine. ATP + 2 D-Alanine <=> ADP + Orthophosphate + D-Alanyl-D-alanine (R01150, EC 6.3.2.4). Catalysed by D-alanine-D-alanine ligase: ddl (LLNZ_01885).
  D-Alanine => O-D-Alanyl-poly(ribitol phosphate). ATP + D-Alanine + Poly(ribitol phosphate) <=> AMP + Diphosphate + O-D-Alanyl-poly(ribitol phosphate) (R02718, EC 6.1.1.13). Catalysed by D-alanine--poly(phosphoribitol) ligase subunit 1: LLNZ_06280; D-alanine--poly(phosphoribitol) ligase subunit 2: LLNZ_06290.
  L-Aspartate <=> D-Aspartate (R00491, EC 5.1.1.13). Catalysed by aspartate racemase: LLNZ_12935.
  D-Glutamine => D-Glutamate. D-Glutamine + H2O <=> D-Glutamate + Ammonia (R01579, EC 3.5.1.2). Catalysed by phosphoribosylformylglycinamidine synthase subunit PurQ / glutaminase: LLNZ_05010.
  D-Glutamate => UDP-N-acetylmuramoyl-L-alanyl-D-glutamate. ATP + UDP-N-acetylmuramoyl-L-alanine + D-Glutamate <=> ADP + Orthophosphate + UDP-N-acetylmuramoyl-L-alanyl-D-glutamate (R02783, EC 6.3.2.9). Catalysed by UDP-N-acetylmuramoylalanine--D-glutamate ligase: murD (LLNZ_04685).
  L-Glutamate <=> D-Glutamate (R00260, EC 5.1.1.3). Catalysed by glutamate racemase: LLNZ_06110.
  meso-2,6-Diaminoheptanedioate => L-Lysine. meso-2,6-Diaminoheptanedioate <=> L-Lysine + CO2 (R00451, EC 4.1.1.20). Catalysed by diaminopimelate decarboxylase: LLNZ_06100.

Name of this pathway: D-Amino acid metabolism - Lactococcus lactis subsp. cremoris NZ9000
KEGG pathway lln00470
Class: Metabolism > Metabolism of other amino acids
